AGORA2 Escherichia coli KTE199: Geraniol degradation
Organism: Escherichia coli KTE199
4 reactions and 11 genes.

1. geranyl-diphosphate diphosphate-lyase [(3R)-linalool-forming]
   Geranyl diphosphate + H2O ⇌ (3R)-Linalool + Diphosphate  (cytosol)
   Genes: A159_RS20250 or WP_000424181.1

2. geranial:NAD+ oxidoreductase
   H2O + NAD+ + trans-Citral ⇌ Geranic acid + 2 H+ + NADH  (cytosol)
   Genes: WP_001289165.1 or WP_000799961.1 or A159_RS09285

3. 3-hydroxy-5-methylhex-4-enoyl-CoA:NAD+ oxidoreductase
   3-Hydroxy-5-methylhex-4-enoyl-CoA + NAD+ ⇌ 5-Methyl-3-oxo-4-hexenoyl-CoA + H+ + NADH  (cytosol)
   Genes: A159_RS06740 or A159_RS15185

4. 3-hydroxy-3-(4-methylpent-3-en-1-yl)glutaryl-CoA acetate-lyase
   3-Hydroxy-3-(4-methylpent-3-en-1-yl)glutaryl-CoA ⇌ 7-Methyl-3-oxo-6-octenoyl-CoA + Acetate  (cytosol)
   Genes: WP_001149834.1 or A159_RS11695 or WP_000224714.1 or A159_RS10225